Pathway: Valine, leucine and isoleucine degradation - Prochlorococcus marinus MIT 9312
KEGG pathway pmi00280
Organism: Prochlorococcus marinus MIT 9312 (Prokaryotes > Bacteria > Cyanobacteriota > Prochlorococcus)
The steps and any description are KEGG's general ones. This genome's genes are matched to them by orthology.
Class: Metabolism > Amino acid metabolism

## Reactions
  L-Leucine <=> 4-Methyl-2-oxopentanoate. L-Leucine + 2-Oxoglutarate <=> 4-Methyl-2-oxopentanoate + L-Glutamate (R01090, EC 2.6.1.42). Catalysed by branched-chain amino acid aminotransferase: PMT9312_0922, PMT9312_1786.
  Enzyme N6-(dihydrolipoyl)lysine => Enzyme N6-(lipoyl)lysine. Enzyme N6-(dihydrolipoyl)lysine + NAD+ <=> Enzyme N6-(lipoyl)lysine + NADH + H+ (R07618, EC 1.8.1.4). Catalysed by dihydrolipoyl dehydrogenase: PMT9312_1394.
  (S)-Methylmalonate semialdehyde => Methylmalonate. (S)-Methylmalonate semialdehyde + NAD+ + H2O <=> Methylmalonate + NADH + H+ (R03869, EC 1.2.1.3). Catalysed by aldehyde dehydrogenase (NAD+): PMT9312_0337.
  L-Valine <=> 3-Methyl-2-oxobutanoic acid. L-Valine + 2-Oxoglutarate <=> 3-Methyl-2-oxobutanoic acid + L-Glutamate (R01214, EC 2.6.1.42). Catalysed by branched-chain amino acid aminotransferase: PMT9312_0922, PMT9312_1786.
  L-Isoleucine <=> (S)-3-Methyl-2-oxopentanoic acid. L-Isoleucine + 2-Oxoglutarate <=> (S)-3-Methyl-2-oxopentanoic acid + L-Glutamate (R02199, EC 2.6.1.42). Catalysed by branched-chain amino acid aminotransferase: PMT9312_0922, PMT9312_1786.
